minimal_trustworthy_baseline_v1 (nk17111025-hub/ATCC23270-GEM): Nucleotide Salvage Pathway
Organism: an organism or community that the file does not name
43 reactions.
The model file names no subsystems; reactions are grouped by the subsystem or pathway that their identifiers have in BiGG, VMH, KEGG or MetaCyc, so a group may be only a fragment of its pathway.

1. cytidine kinase (ATP) (CYTDK1), EC 2.7.1.213, 2.7.1.48
   ATP + Cytidine -> H+ + ADP + CMP  (cytoplasm)

2. Adenosine deaminase (ADA), EC 3.5.4.4
   H+ + H2O + Adenosine <-> Inosine + NH4  (cytoplasm)

3. insosine kinase (INSK), EC 2.7.1.73
   ATP + Inosine <-> H+ + ADP + IMP  (cytoplasm)

4. Deoxyadenosine deaminase (DADA), EC 3.5.4.4
   H+ + H2O + Deoxyadenosine -> NH4 + Deoxyinosine  (cytoplasm)

5. Adenylate kinase (ADK1), EC 2.7.4.3
   ATP + AMP <-> 2 ADP  (cytoplasm)

6. adenine phosphoribosyltransferase (ADPT), EC 2.4.2.7, 2.4.2.8
   Pyrophosphate + AMP <-> Adenine + PRPP  (cytoplasm)

7. purine-nucleoside phosphorylase (Adenosine) (PUNP1), EC 2.4.2.1
   Orthophosphate + Adenosine <-> Adenine + alpha-D-Ribose_1-phosphate  (cytoplasm)

8. guanosine phosphorylase (PUNP3), EC 2.4.2.1, 2.4.2.15
   Orthophosphate + Guanosine <-> alpha-D-Ribose_1-phosphate + Guanine  (cytoplasm)

9. Guanine deaminase (GUAD), EC 3.5.4.3
   H+ + H2O + Guanine -> NH4 + Xanthine  (cytoplasm)

10. xanthine phosphoribosyltransferase (XPPT), EC 2.4.2.22, 2.4.2.8
   PRPP + Xanthine -> Pyrophosphate + XMP  (cytoplasm)

11. hypoxanthine dehydrogenase (HXAND), EC 1.17.1.4
   H2O + NAD + Hypoxanthine <-> H+ + NADH + Xanthine  (cytoplasm)

12. xanthine dehydrogenase (XAND), EC 1.17.1.4
   H2O + NAD + Xanthine -> H+ + NADH + Urate  (cytoplasm)

13. guanine phosphoribosyltransferase (GUAPRT), EC 2.4.2.22, 2.4.2.7, 2.4.2.8
   Pyrophosphate + GMP <-> PRPP + Guanine  (cytoplasm)

14. hypoxanthine phosphoribosyltransferase (Hypoxanthine) (HXPRT), EC 2.4.2.8
   PRPP + Hypoxanthine -> Pyrophosphate + IMP  (cytoplasm)

15. uracil phosphoribosyltransferase (UPPRT), EC 2.4.2.9
   Pyrophosphate + UMP <-> PRPP + Uracil  (cytoplasm)

16. AMP nucleosidase (AMPN), EC 3.2.2.4
   H2O + AMP -> Adenine + D-Ribose_5-phosphate  (cytoplasm)

17. cytidine deaminase (CYTD), EC 3.5.4.5
   H+ + H2O + Cytidine <-> NH4 + Uridine  (cytoplasm)

18. uridine kinase (ATP:Uridine) (URIK1), EC 2.7.1.213, 2.7.1.48
   ATP + Uridine -> H+ + ADP + UMP  (cytoplasm)

19. uridine kinase (GTP:Uridine) (URIK2), EC 2.7.1.48
   GTP + Uridine -> H+ + GDP + UMP  (cytoplasm)

20. deoxycytidine deaminase (DCYTD), EC 3.5.4.5
   H+ + H2O + Deoxycytidine -> NH4 + Deoxyuridine  (cytoplasm)

21. cytidylate kinase (dCMP) (CYTK2), EC 2.7.4.13, 2.7.4.14, 2.7.4.25
   ATP + dCMP <-> ADP + dCDP  (cytoplasm)

22. nucleoside-diphosphate kinase (ATP:dCDP) (NDPK7), EC 2.7.4.6
   ATP + dCDP <-> ADP + dCTP  (cytoplasm)

23. dCTP deaminase (DCTPD), EC 3.5.4.13
   H+ + H2O + dCTP -> NH4 + dUTP  (cytoplasm)

24. dUTP diphosphatase (DUTPDP), EC 3.6.1.-, 3.6.1.23, 3.6.1.9
   H2O + dUTP <-> H+ + Pyrophosphate + dUMP  (cytoplasm)

25. Thymidylate synthase (TMDS), EC 2.1.1.45
   5,10-Methylenetetrahydrofolate + dUMP <-> dTMP + Dihydrofolate  (cytoplasm)

26. dTMP kinase (DTMPK), EC 2.7.4.12, 2.7.4.13, 2.7.4.9
   ATP + dTMP <-> ADP + dTDP  (cytoplasm)

27. nucleoside-diphosphate kinase (ATP:dTDP) (NDPK4), EC 2.7.4.6
   H+ + ATP + dTDP <-> ADP + dTTP  (cytoplasm)

28. nucleoside-diphosphate kinase (ATP:dUDP) (NDPK6), EC 2.7.4.6
   ATP + dUDP <-> H+ + ADP + dUTP  (cytoplasm)

29. cytidylate kinase (CMP) (CYTK1), EC 2.7.4.14, 2.7.4.25
   ATP + CMP <-> ADP + CDP  (cytoplasm)

30. nucleoside-diphosphate kinase (ATP:CDP) (NDPK3), EC 2.7.4.6
   ATP + CDP <-> ADP + CTP  (cytoplasm)

31. ribonucleoside-diphosphate reductase (CDP) (RNDR3), EC 1.17.4.1
   CDP + Thioredoxin 1 disulfide -> H2O + dCDP + Thioredoxin_1  (cytoplasm)

32. Cytosine deaminase (CSND), EC 3.5.4.1
   H+ + H2O + Cytosine -> NH4 + Uracil  (cytoplasm)

33. guanosine kinase (GSNK), EC 2.7.1.73
   ATP + Guanosine <-> H+ + ADP + GMP  (cytoplasm)

34. guanylate kinase (GMP:ATP) (GK1), EC 2.7.4.8
   ATP + GMP <-> ADP + GDP  (cytoplasm)

35. nucleoside-diphosphate kinase (ATP:GDP) (NDPK1), EC 2.7.4.6
   ATP + GDP <-> ADP + GTP  (cytoplasm)

36. nucleoside-diphosphate kinase (ATP:UDP) (NDPK2), EC 2.7.4.6
   ATP + UDP <-> ADP + UTP  (cytoplasm)

37. ribonucleoside-diphosphate reductase (ADP) (RNDR1), EC 1.17.4.1
   ADP + Thioredoxin 1 disulfide -> H2O + Thioredoxin_1 + dADP  (cytoplasm)

38. nucleoside-diphosphate kinase (ATP:dADP) (NDPK8), EC 2.7.4.6
   ATP + dADP <-> ADP + dATP  (cytoplasm)

39. ribonucleoside-diphosphate reductase (GDP) (RNDR2), EC 1.17.4.1
   GDP + Thioredoxin 1 disulfide -> H2O + Thioredoxin_1 + dGDP  (cytoplasm)

40. nucleoside-diphosphate kinase (ATP:dGDP) (NDPK5), EC 2.7.4.6
   ATP + dGDP <-> ADP + dGTP  (cytoplasm)

41. Nucleoside triphosphate tripolyhydrolase (NTPTP1), EC 3.1.5.1
   H2O + dGTP -> Triphosphate + Deoxyguanosine  (cytoplasm)

42. ribonucleoside-diphosphate reductase (UDP) (RNDR4), EC 1.17.4.1
   H+ + UDP + Thioredoxin 1 disulfide -> H2O + Thioredoxin_1 + dUDP  (cytoplasm)

43. cytidine kinase (GTP) (CYTDK2), EC 2.7.1.213, 2.7.1.48
   GTP + Cytidine -> H+ + CMP + GDP  (cytoplasm)